One subsystem of Path2Models BMID000000142520, a genome-scale metabolic model of Mycoplasma gallisepticum (strain R(high / passage 156)): 7 reactions and 7 genes.
The model assigns no subsystems; reactions are grouped by the KEGG pathway of their KEGG reaction, so a group may be only a fragment of its pathway. Arrows are two-way because the pipeline did not curate directions.

- H(+) + CMP + 3-(3-sn-phosphatidyl)-sn-glycerol 1-phosphate <-> a CDP-diacylglycerol + sn-glycerol 3-phosphate(2-) in the intracellular. CDP-diacylglycerol:sn-glycerol-3-phosphate 3-phosphatidyltransferase (EC 2.7.8.5), encoded by MGAH_1067. KEGG R01801.
- H(+) + diphosphate(3-) + a CDP-diacylglycerol <-> H(+) + a 1,2-diacylglycerol-3-phosphate + CTP(3-) in the intracellular. CTP:phosphatidate cytidyltransferase (EC 2.7.7.41), encoded by MGAH_0785. KEGG R01799.
- a 1,2-diacylglycerol-3-phosphate + CoA <-> 1-acyl-sn-glycerol 3-phosphate + acyl-CoA in the intracellular. acyl-CoA:1-acyl-sn-glycerol-3-phosphate 2-O-acyltransferase (EC 2.3.1.51), encoded by MGAH_0039. KEGG R02241.
- CoA + 1-acyl-sn-glycerol 3-phosphate <-> acyl-CoA + sn-glycerol 3-phosphate(2-) in the intracellular. acyl-CoA:sn-glycerol-3-phosphate 1-O-acyltransferase (EC 2.3.1.15), encoded by MGAH_0008 or MGAH_0181. KEGG R00851.
- H(+) + NADH(2-) + glycerone phosphate <-> sn-glycerol 3-phosphate(2-) + NAD(+) in the intracellular. sn-Glycerol-3-phosphate:NAD+ 2-oxidoreductase (EC 1.1.1.261, 1.1.1.8, 1.1.1.94), encoded by MGAH_1133. KEGG R00842.
- H(+) + NADPH + glycerone phosphate <-> NADP(+) + sn-glycerol 3-phosphate(2-) in the intracellular. sn-Glycerol-3-phosphate:NADP+ 2-oxidoreductase (EC 1.1.1.261, 1.1.1.94), encoded by MGAH_1133. KEGG R00844.
- H(+) + sn-glycerol 3-phosphate(2-) + FAD <-> H(+) + FADH2 + glycerone phosphate in the intracellular. sn-Glycerol-3-phosphate:(acceptor) 2-oxidoreductase (EC 1.1.5.3, 1.1.99.5), encoded by MGAH_0646. KEGG R00848.

Subsystem: Glycerophospholipid metabolism